AGORA2 Robinsoniella nov ERR2221391: genome-scale metabolic model of Robinsoniella nov ERR2221391 (version 2.01)
AGORA2 reconstructs the metabolism of human-associated microbes: drafts from KBase/ModelSEED refined with the DEMETER pipeline (Heinken et al. 2023, PMID 36658342).

The model has 1045 reactions, 973 metabolites and 742 genes. Metabolites by compartment: cytosol 858, extracellular space 115.

Subsystems (reactions, genes):
- Glycerophospholipid metabolism: 135, 15
- Transport, extracellular: 127, 130
- Exchange/demand reaction: 125, 109
- Fatty acid synthesis: 96, 10
- Nucleotide interconversion: 37, 25
- Cell wall biosynthesis: 30, 22
- Glycolysis/gluconeogenesis: 25, 34
- Vitamin B12 metabolism: 24, 14
- Valine, leucine, and isoleucine metabolism: 23, 17
- Pentose phosphate pathway: 20, 38
- Peptide metabolism: 18, 5
- Arginine and proline metabolism: 17, 23
- Pyruvate metabolism: 17, 30
- Citric acid cycle: 15, 10
- Ubiquinone and other terpenoid-quinone biosynthesis: 15, 1
- Glycine, serine, alanine, and threonine metabolism: 15, 24
- Aminosugar metabolism: 14, 14
- Folate metabolism: 14, 11
- Methionine and cysteine metabolism: 14, 15
- Terpenoid backbone biosynthesis: 14, 8
- Pyrimidine synthesis: 13, 20
- Vitamin B6 metabolism: 11, 9
- Purine synthesis: 11, 9
- Phenylalanine metabolism: 11, 15
- Purine catabolism: 10, 9
- Tryptophan metabolism: 10, 9
- Histidine metabolism: 10, 10
- NAD metabolism: 10, 8
- Pentose and glucuronate interconversions: 9, 10
- Fatty acid oxidation: 9, 5
- Alanine and aspartate metabolism: 9, 10
- Thiamine metabolism: 9, 12
- Starch and sucrose metabolism: 9, 6
- Vitamin B2 metabolism: 9, 9
- CoA synthesis: 8, 6
- Pyrimidine catabolism: 8, 9
- Urea cycle: 7, 9
- Lysine metabolism: 6, 7
- Reactions with no subsystem: 6, 7
- Glutamate metabolism: 6, 9
- Ascorbate and aldarate metabolism: 5, 5
- Tyrosine metabolism: 5, 7
- Propanoate metabolism: 5, 10
- Fructose and mannose metabolism: 5, 8
- Lipopolysaccharide biosynthesis: 5, 7
- Glyoxylate and dicarboxylate metabolism: 5, 9
- Butanoate metabolism: 4, 3
- Nucleotide salvage pathway: 4, 3
- Cholesterol metabolism: 4, 3
- Galactose metabolism: 4, 5
- Glutathione metabolism: 2, 5
- Biotin metabolism: 2, 4
- Heme synthesis: 2, 2
- Nucleotide sugar metabolism: 2, 2
- Unassigned: 2, 6
- Aminobenzoate degradation: 1, 1
- Methane metabolism: 1, 1
- Benzoate degradation: 1, 1
- tRNA Charging: 1, 1
- Miscellaneous: 1, 0
- Squalene and cholesterol synthesis: 1, 1
- Aminophosphonate metabolism: 1, 1
- Oxidative phosphorylation: 1, 1
- Plant polysaccharide degradation: 1, 1
- Selenoamino acid metabolism: 1, 1
- Naphthalene degradation: 1, 1
- ROS detoxification: 1, 2
- Sulfur metabolism: 1, 1